A KEGG organism pathway
Organism: Brucella melitensis bv. 3 Ether (Prokaryotes > Bacteria > Alphaproteobacteria > Brucella)
Derived from the reference map by orthology, which does not show that the pathway is active here.

Reactions
dTDP-4-oxo-6-deoxy-D-glucose <=> dTDP-4-dehydro-beta-L-rhamnose (R06514, EC 5.1.3.13). Catalysed by dTDP-4-dehydrorhamnose 3,5-epimerase: rfbC (DK62_2989).
D-Glucose 1-phosphate <=> D-Glucose 6-phosphate (R08639, EC 5.4.2.2). Catalysed by phosphoglucomutase: pgm (DK62_1347).
1D-myo-Inositol 3-phosphate => myo-Inositol. 1D-myo-Inositol 3-phosphate + H2O <=> myo-Inositol + Orthophosphate (R01187, EC 3.1.3.25). Catalysed by myo-inositol-1(or 4)-monophosphatase: suhB (DK62_1838), DK62_2723, DK62_3184.
myo-Inositol => 2,4,6/3,5-Pentahydroxycyclohexanone. myo-Inositol + NAD+ <=> 2,4,6/3,5-Pentahydroxycyclohexanone + NADH + H+ (R01183, EC 1.1.1.18). Catalysed by myo-inositol 2-dehydrogenase / D-chiro-inositol 1-dehydrogenase: idhA (DK62_2729).
D-Glucose => D-Glucose 6-phosphate. ATP + D-Glucose <=> ADP + D-Glucose 6-phosphate (R00299, EC 2.7.1.2). Catalysed by glucokinase: glk (DK62_2408).

The pathway described above: Streptomycin biosynthesis - Brucella melitensis bv. 3 Ether
KEGG pathway bmee00521
Class: Metabolism > Biosynthesis of other secondary metabolites
